AGORA2 Staphylococcus aureus M0999: Naphthalene degradation
Organism: Staphylococcus aureus M0999
3 reactions and 1 gene.

- 4-Hydroxymethylsalicylate + 2 H+ + NADH + O2 -> 4-Hydroxymethylcatechol + CO2 + H2O + NAD+ in the cytosol. salicylate,NADH:oxygen oxidoreductase (EC 1.14.13.1), encoded by U3Y_RS15185.
- 2 H+ + m-Cresotic acid + NADH + O2 -> 4-Methylcatechol + CO2 + H2O + NAD+ in the cytosol. salicylate,NADH:oxygen oxidoreductase (EC 1.14.13.1), encoded by U3Y_RS15185.
- 3-Methylsalicylate + 2 H+ + NADH + O2 -> 3-Methylcatechol + CO2 + H2O + NAD+ in the cytosol. salicylate,NADH:oxygen oxidoreductase (EC 1.14.13.1), encoded by U3Y_RS15185.